1118059.3 (emmamglass/ProbioticsAndWomensHealth), a genome-scale metabolic model of Kallipyga massiliensis ph2: subsystems with one or two reactions
The model file names no subsystems; reactions are grouped by the subsystem or pathway that their identifiers have in BiGG, VMH, KEGG or MetaCyc, so a group may be only a fragment of its pathway.
Gene identifiers with a prefix, such as phy:AJ81_01115, appear to be sequence matches in KEGG and can belong to other species.

1. 2,4,6/3,5-pentahydroxycyclohexanone 2-isomerase, EC 5.3.99.-, 5.3.99.11
   (2R,3R,4S,5S,6R)-2,3,4,5,6-pentahydroxycyclohexanone <-> 2-Inosose  (cytosol)
   Genes: phy:AJ81_01115
Subsystem: Inositol phosphate metabolism

1. N-cyclohexylformamide hydro-lyase, EC 4.2.1.103
   N-Cyclohexylformamide + H+ <-> Cyclohexyl isocyanide + H2O  (cytosol)
   Genes: cnc:CNE_BB1p06390
2. epsilon-Caprolactone lactonohydrolase, EC 3.1.1.-, 3.1.1.17
   2-Oxepanone + H2O -> 6-Hydroxyhexanoate + H+  (cytosol)
   Genes: lmoi:VV02_08280 or fma:FMG_1381
Subsystem: Caprolactam degradation

1. 1-deoxy-1-imino-D-erythrose 4-phosphate synthase, EC 2.2.1.1
   ribose-5-phosphate + Aminofructose 6-phosphate <-> Iminoerythrose 4-phosphate + Sedoheptulose7-phosphate  (cytosol)
   Genes: jpo:G7058_05095
Subsystem: Biosynthesis of ansamycins

1. Acrylamidase, EC 3.5.1.4
   Acrylamide + H2O -> NH3 + Acrylate  (cytosol)
   Genes: vei:Veis_0353 or lagg:B0E33_10030 or thv:ADU37_CDS08140
2. rxn03799, EC 2.8.3.12
   Acetyl-CoA + Acrylate <-> Acetate + Acrylyl-CoA  (cytosol)
   Genes: ova:OBV_10830 or ova:OBV_10820
Subsystem: Styrene degradation

1. R07385, EC 3.1.4.4
   Plasmenylethanolamine + H2O <-> Aminoethanol + 2-Acyl-1-(1-alkenyl)-sn-glycero-3-phosphate + H+  (cytosol)
   Genes: fsi:Flexsi_0525 or mmai:sS8_2624
Subsystem: Ether lipid metabolism

1. Biotin:CoA ligase (AMP-forming), EC 6.2.1.11, 6.3.4.10, 6.3.4.11
   BIOT + ATP -> Biotinyl-5-AMP + PPi  (cytosol)
   Genes: crn:CAR_c02360
2. Biotinyl-5'-AMP:apo-[carboxylase] ligase (AMP-forming), EC 6.3.4.10, 6.3.4.11, 6.3.4.15
   Apo-[carboxylase] + Biotinyl-5-AMP <-> Holo-[carboxylase] + AMP + 2 H+  (cytosol)
   Genes: crn:CAR_c02360
Subsystem: Biotin metabolism

1. Phosphoenolpyruvate:glycerone phosphotransferase, EC 2.7.1.121
   Glycerone + Phosphoenolpyruvate -> Pyruvate + Glycerone-phosphate  (cytosol)
   Genes: cia:BEN51_10880 or apr:Apre_1081 or lne:FZC33_06400 or hmo:HM1_0840 or csh:Closa_1991 or tpy:CQ11_06550 or led:BBK82_20850 or sace:GIY23_17985
Subsystem: glycerol degradation V

1. 3-Deoxy-Manno-Octulosonate-8-Phosphatase, EC 3.1.3.45
   3-Deoxy-D-manno-octulosonate8-phosphate + H2O -> KDO + Phosphate  (cytosol)
   Genes: era:ERE_05920
2. Endotoxin Synthesis (myristoyl transferase), EC 2.3.1.-
   kdo2-lipid a + ACP <-> Lauroyl-KDO2-lipid IV(A) + Myristoyl-ACP  (cytosol)
   Genes: btrh:F543_17070
Subsystem: Lipopolysaccharide biosynthesis

1. Acetyl-Coa:Phosphate Acetyltransferase, EC 2.3.1.8
   Phosphate + Acetyl-CoA <-> Acetylphosphate + CoA  (cytosol)
   Genes: aui:APT62_03830
2. Acetate Kinase (Ec:2.7.2.1), EC 2.7.2.15
   ATP + Acetate <-> ADP + Acetylphosphate  (cytosol)
   Genes: apr:Apre_0655
Subsystem: Taurine and hypotaurine metabolism

1. Digalactosylceramide galactohydrolase, EC 3.2.1.22
   Digalactosylceramide + H2O <-> beta D-Galactose + Cerebroside  (cytosol)
   Genes: scc:Spico_0769
2. Sulfatide sulfohydrolase, EC 3.1.6.1, 3.1.6.8
   Sulfatide + H2O <-> Sulfate + H+ + Cerebroside  (cytosol)
   Genes: vir:X953_15095
Subsystem: Sphingolipid metabolism

1. Acyl-Coa Oxidase, EC 1.3.3.6
   O2 + Hexanoyl-CoA -> H2O2 + (2E)-Hexenoyl-CoA  (cytosol)
   Genes: fnu:FN1424 or apr:Apre_1356 or ctc:CTC_01387
Subsystem: fatty acid beta-oxidation II (peroxisome)

1. Atp:3'-Dephospho-Coa 5-Triphosphoribosyltransferase, EC 2.4.2.52, 2.7.8.25
   Dephospho-CoA + ATP <-> 2'-(5''-triphosphoribosyl)-3'-dephospho-CoA + Adenine  (cytosol)
   Genes: auh:AWM75_07060 or lci:LCK_00111 or tde:TDE1523 or cpe:CPE1145
Subsystem: citrate lyase activation

1. Adenylyl-Molybdopterin:Molybdate Molybdate Transferase (Amp-Forming), EC 2.10.1.1
   Molybdate + 5'-O-{[({[(5aR,8R,9aR)-2-amino-4-oxo-6-sulfanyl-7-sulfido-3,5,5a,8,9a,10-hexahydro-4H-pyrano[3,2-g]pteridin-8-yl]methoxy}phosphinato)oxy]phosphinato}adenosine + H+ <-> Mo-molybdopterin + H2O + AMP  (cytosol)
   Genes: aai:AARI_04680 or iva:Isova_2221
Subsystem: molybdenum cofactor biosynthesis

1. rxn07573, EC 1.1.1.-
   3-Oxostearoyl-CoA + NADPH + H+ <-> 3-Hydroxystearoyl-CoA + NADP  (cytosol)
   Genes: anx:ACH33_12065 or dwd:DSCW_59060
Subsystem: Biosynthesis of unsaturated fatty acids

1. FMN reductase, EC 1.5.1.-, 1.5.1.29, 1.5.1.38
   FMN + NADPH + H+ <-> FMNH2 + NADP  (cytosol)
   Genes: stea:C0679_01670 or nin:NADRNF5_1431
2. FMNH2:NAD+ oxidoreductase, EC 1.5.1.-, 1.5.1.29, 1.5.1.39
   NAD + FMNH2 <-> NADH + FMN + H+  (cytosol)
   Genes: nin:NADRNF5_1431
Subsystem: Butirosin and neomycin biosynthesis

1. Dttp:Alpha-D-Glucose-1-Phosphate Thymidylyltransferase, EC 2.7.7.24
   Glucose-1-phosphate + TTP <-> dTDPglucose + PPi  (cytosol)
   Genes: bgg:CFK41_02265
2. Hexokinase, EC 2.7.1.1, 2.7.1.2
   ATP + D-Glucose <-> ADP + H+ + D-glucose-6-phosphate  (cytosol)
   Genes: tsg:HLK68_10550
Subsystem: Streptomycin biosynthesis

1. 4-isopropenyl-7-methyloxepan-2-one lactonohydrolase, EC 3.1.1.83
   (4S,7R)-4-Isopropenyl-7-methyl-2-oxo-oxepanone + H2O -> (3S)-6-Hydroxy-3-isopropenyl-heptanoate + H+  (cytosol)
   Genes: lmoi:VV02_08280 or fma:FMG_1381
Subsystem: Limonene and pinene degradation

1. (S)-3-Hydroxybutanoyl-CoA:NADP+ oxidoreductase, EC 1.1.1.157, 1.1.1.36
   3-Hydroxybutanoyl-CoA + NADP <-> Acetoacetyl-CoA + NADPH + H+  (cytosol)
   Genes: bprl:CL2_10540 or abao:BEQ56_07065
Subsystem: acetyl-CoA fermentation to butanoate II

1. (S)-3-Hydroxybutanoyl-CoA:NADP+ oxidoreductase, EC 1.1.1.157
   NADPH + H+ + Acetoacetyl-CoA <-> (S)-3-Hydroxybutyryl-CoA + NADP  (cytosol)
   Genes: bprl:CL2_10540 or abao:BEQ56_07065
2. Glutaconyl Coenzyme A Decarboxylase, EC 4.1.1.70, 7.2.4.e
   Glutaconyl-1-CoA + H+ -> CO2 + Crotonyl-CoA  (cytosol)
   Genes: trz:GWP43_09965
Subsystem: Benzoate degradation

1. S-Methyl-5'-Thioadenosine Amidohydrolase, EC 3.5.4.31
   5-Methylthioadenosine + H2O + H+ <-> 5'-Deoxy-5'-methylthioinosine + NH3  (cytosol)
   Genes: mhyv:MHSN_00765
Subsystem: S-methyl-5'-thioadenosine degradation III

1. Glu-Trna(Gln):L-Glutamine Amido-Ligase(Adp-Forming), EC 6.3.5.7
   Glu-tRNA(Gln) + H2O + ATP + L-Glutamine <-> Gln-tRNA(Gln) + ADP + Phosphate + L-Glutamate + H+  (cytosol)
   Genes: ert:EUR_22340 or ere:EUBREC_1168
2. Asp-tRNA(Asn):L-glutamine amido-ligase (ADP-forming), EC 6.3.5.6
   Asn-tRNA(Asn) + ADP + Phosphate + L-Glutamate + 2 H+ <-> Asp-tRNA(Asn) + H2O + ATP + L-Glutamine  (cytosol)
   Genes: ert:EUR_22340 or ere:EUBREC_1168
Subsystem: Aminoacyl-tRNA biosynthesis

1. Acetyl-Coa C-Acyltransferase, Putative / 3-Ketoacyl-Coa Thiolase, Putative, EC 2.3.1.16, 2.3.1.9
   Acetyl-CoA + Butyryl-CoA <-> 3-Oxohexanoyl-CoA + CoA  (cytosol)
   Genes: bprs:CK3_18910
Subsystem: Fatty acid elongation

1. ALAR, EC 5.1.1.1
   L-Alanine <-> D-Alanine  (cytosol)
   Genes: toc:Toce_1915
2. ALAALAr, EC 6.3.2.4
   ATP + 2 D-Alanine -> ADP + Phosphate + H+ + Ala-Ala  (cytosol)
   Genes: pmic:NW74_06380
Subsystem: D-Alanine metabolism

1. Reduced Ferredoxin:Acetylene Oxidoreductase (Atp-Hydrolysing), EC 1.18.6.1
   Ethyne + H2O + ATP + H+ + Reducedferredoxin <-> Ethylene + ADP + Phosphate + Oxidizedferredoxin  (cytosol)
   Genes: fva:FV113G1_32030
2. cis-3-Chloro-2-propene-1-ol:NAD+ oxidoreductase, EC 1.1.1.1
   cis-3-Chloro-2-propene-1-ol + NAD <-> cis-3-Chloroallyl aldehyde + NADH + H+  (cytosol)
   Genes: ock:EXM22_12425
Subsystem: Chloroalkane and chloroalkene degradation

1. Alcohol:Nad+ Oxidoreductase, EC 1.1.1.1
   (2-Naphthyl)methanol + NAD <-> 2-Naphthaldehyde + NADH + H+  (cytosol)
   Genes: ock:EXM22_12425
2. 1-Hydroxymethylnaphthalene:Nad+ Oxidoreductase, EC 1.1.1.1
   1-Naphthalenemethanol + NAD <-> 1-Naphthaldehyde + NADH + H+  (cytosol)
   Genes: ock:EXM22_12425
Subsystem: Naphthalene degradation

1. 3,4-Dihydroxyphenylglycolaldehyde Reductase, EC 1.1.1.1
   3,4-Dihydroxymandelaldehyde + NADH + H+ <-> 3,4-Dihydroxyphenylethyleneglycol + NAD  (cytosol)
   Genes: ock:EXM22_12425
Subsystem: Tyrosine metabolism

1. 3alpha,7alpha-dihydroxy-5beta-cholestanoyl-CoA 25-epimerase, EC 5.1.99.4
   (25R)-3alpha,7alpha-Dihydroxy-5beta-cholestanoyl-CoA <-> (25S)-3alpha,7alpha-Dihydroxy-5beta-cholestanoyl-CoA  (cytosol)
   Genes: elm:ELI_1332
2. 3alpha,7alpha,12alpha-trihydroxy-5beta-cholestan-26-oyl-CoA25-epimerase, EC 5.1.99.4
   (25R)-3alpha,7alpha,12alpha-Trihydroxy-5beta-cholestan-26-oyl-CoA <-> (25S)-3alpha,7alpha,12alpha-Trihydroxy-5beta-cholestan-26-oyl-CoA  (cytosol)
   Genes: elm:ELI_1332
Subsystem: Primary bile acid biosynthesis

1. rxn11510, EC 2.7.1.-, 2.7.1.218
   fructoselysine + ATP <-> Fructoselysine 6-phosphate + ADP + H+  (cytosol)
   Genes: pgq:FK545_05430
Subsystem: fructoselysine and psicoselysine degradation

1. N-Acetyl-D-galactosaminyl-(N-acetylneuraminyl)-D-galactosyl-D- glucosylceramide N-acetylhexosaminohydrolase, EC 3.2.1.52
   GM2 + H2O <-> N-Acetyl-beta-D-galactosamine + GM3  (cytosol)
   Genes: vig:BKP57_05100
Subsystem: Glycosphingolipid biosynthesis - ganglio series

1. Succinyl-CoA:citramalate CoA-transferase, EC 2.8.3.20, 2.8.3.7
   Succinyl-CoA + Itaconate <-> Itaconyl-CoA + Succinate  (cytosol)
   Genes: mhw:ACT01_01705 or aug:URS_0099
2. Succinyl-CoA:citramalate CoA-transferase, EC 2.8.3.7
   S-Citramalate + Succinyl-CoA <-> L-Citramalyl-CoA + Succinate  (cytosol)
   Genes: aug:URS_0099
Subsystem: C5-Branched dibasic acid metabolism

1. 3-Hydroxy-2-methylpropanoate:NAD+ oxidoreductase, EC 1.1.1.31, 1.1.1.35
   (2R)-3-hydroxy-2-methylpropanoate + NAD <-> (2S)-2-methyl-3-oxopropanoate + NADH + H+  (cytosol)
   Genes: pmut:DPM13_17585
Subsystem: Valine, leucine and isoleucine degradation

1. Estrone 3-sulfate sulfohydrolase, EC 3.1.6.1, 3.1.6.2
   Estrone 3-sulfate + H2O -> Estrone + Sulfate + H+  (cytosol)
   Genes: vir:X953_15095
Subsystem: Steroid hormone biosynthesis

1. Malonyl-CoA Decarboxylase, EC 4.1.1.9
   Malonyl-CoA + H+ -> CO2 + Acetyl-CoA  (cytosol)
   Genes: sme:SMa0151
Subsystem: beta-Alanine metabolism

1. (R)-Prunasin beta-D-glucohydrolase, EC 3.2.1.118
   H2O + (R)-Prunasin <-> Mandelonitrile + ALPHA-D-GLUCOSE  (cytosol)
   Genes: ert:EUR_17040
2. amygdalin beta-glucosidase, EC 3.2.1.117
   (R)-Prunasin + ALPHA-D-GLUCOSE <-> (R)-Amygdalin + H2O  (cytosol)
   Genes: ert:EUR_17040
Subsystem: Cyanoamino acid metabolism

1. Beta-D-Glucosyl-2-Coumarinate Glucohydrolase, EC 3.2.1.21
   beta-D-Glucosyl-2-coumarinate + H2O <-> 2-Coumarinate + beta-D-Glucose  (cytosol)
   Genes: ert:EUR_17040
Subsystem: Phenylpropanoid biosynthesis

1. L-Isoleucine:NAD+ oxidoreductase(deaminating), EC 1.4.1.9
   L-Isoleucine + H2O + NAD <-> 3MOP + NADH + NH3 + H+  (cytosol)
2. Pyruvate:2-Oxobutanoate Acetaldehydetransferase (Decarboxylating), EC 2.2.1.6
   Pyruvate + H+ + 2-Oxobutyrate <-> CO2 + 2-Aceto-2-hydroxybutanoate  (cytosol)
Subsystem: Valine, leucine and isoleucine biosynthesis

1. rxn45899_c
   L-Threonine <-> 2-Aminobut-2-enoate + H2O  (cytosol)
Subsystem: superpathway of branched chain amino acid biosynthesis

1. SULFITE-REDUCTASE-FERREDOXIN-RXN, EC 1.8.7.1
   6 Oxidized-ferredoxins + 3 H2O + H2S <-> 6 Reduced-ferredoxins + 6 H+ + Sulfite  (cytosol)
Subsystem: assimilatory sulfate reduction II

1. L-Lysine:pyruvate aminotransferase, EC 2.6.1.71
   Pyruvate + L-Lysine <-> 2-Aminoadipate 6-semialdehyde + L-Alanine  (cytosol)
Subsystem: L-lysine degradation IX

1. Acyl-Coa:Sn-Glycerol-3-Phosphate 1-O-Acyltransferase, EC 2.3.1.15
   Glycerol-3-phosphate + strcoa <-> CoA + 1-octadecanoyl-sn-glycerol 3-phosphate  (cytosol)
Subsystem: superpathway of phospholipid biosynthesis I (bacteria)

1. RXN-9458.ce
   2 Fe2+ [extracellular] <-> 2 Fe2+ [cytosol]
Subsystem: iron reduction and absorption

1. rxn41427_c, EC 2.8.1.m
   3 H+ + H2S + L-Aspartate4-semialdehyde + 2 Reduced-ferredoxins <-> H2O + Homocysteine + 2 Oxidized-ferredoxins  (cytosol)
Subsystem: L-methionine biosynthesis IV (archaea)

1. rxn47875_c
   L-Cysteine <-> H+ + H2S + Dehydroalanine  (cytosol)
Subsystem: L-cysteine degradation II

1. Reduced Flavodoxin:Dinitrogen Oxidoreductase (Atp-Hydrolysing), EC 1.19.6.1
   H2O + ATP + 7 H+ + N2 + 6 Reduced-flavodoxins <-> ADP + Phosphate + 2 NH3 + 6 Oxidized-flavodoxins  (cytosol)
Subsystem: nitrogen fixation II (flavodoxin)

1. R09996
   2 NO <-> O2 + N2  (cytosol)
Subsystem: nitrite-dependent anaerobic methane oxidation